Arginine and proline metabolism in an organism or community that the file does not name
Subsystem of P1_D11 (Mvgnu/glyclact), a genome-scale metabolic model of an organism or community that the file does not name. It holds 43 reactions and 47 genes.
The model file names no subsystems; reactions are grouped by the subsystem or pathway that their identifiers have in BiGG, VMH, KEGG or MetaCyc, so a group may be only a fragment of its pathway.

- 4-Aminobutanal + H2O + NAD+ → 4-Aminobutanoate + 2 H+ + NADH in the cytosol. Aminobutyraldehyde dehydrogenase (EC 1.2.1.-, 1.2.1.19, 1.2.1.3), encoded by IFHBDIEI_03221. Rhea 19105, 19106; KEGG R02549; MetaNetX MNXR95191.
- 4-Aminobutanoate + 2-Oxoglutarate → L-Glutamate + Succinic semialdehyde in the cytosol. 4-aminobutyrate transaminase (EC 2.6.1.19), encoded by IFHBDIEI_02055 or IFHBDIEI_03210. Rhea 23352, 23353; KEGG R01648; MetaNetX MNXR95186.
- Acetyl-CoA + L-Glutamate → N-Acetyl-L-glutamate + CoA + H+ in the cytosol. N-acetylglutamate synthase (EC 2.3.1.1), encoded by IFHBDIEI_03504. Rhea 24292, 24293; KEGG R00259; MetaNetX MNXR95259.
- N-Acetyl-L-glutamate + ATP → N-Acetyl-L-glutamyl 5-phosphate + ADP in the cytosol. Acetylglutamate kinase (EC 2.7.2.8), encoded by IFHBDIEI_03410. Rhea 14629, 14630; KEGG R02649; MetaNetX MNXR95256.
- N-Acetyl-L-glutamate 5-semialdehyde + NADP+ + Phosphate ⇌ N-Acetyl-L-glutamyl 5-phosphate + H+ + NADPH in the cytosol. N-acetyl-g-glutamyl-phosphate reductase (EC 1.2.1.38), encoded by IFHBDIEI_03409. Rhea 21588, 21589; KEGG R03443; MetaNetX MNXR95530.
- N2-Acetyl-L-ornithine + 2-Oxoglutarate ⇌ N-Acetyl-L-glutamate 5-semialdehyde + L-Glutamate in the cytosol. Acetylornithine transaminase (EC 2.6.1.11), encoded by IFHBDIEI_00541 or IFHBDIEI_01753 or IFHBDIEI_03210. Rhea 18049, 18050; KEGG R02283; MetaNetX MNXR95388.
- N-Acetyl-L-glutamate 5-semialdehyde + H2O → Acetate + L-Glutamate 5-semialdehyde in the cytosol. N-acetylornithine deacetylase, encoded by IFHBDIEI_03408 or IFHBDIEI_03971. Rhea 30503, 30504; MetaNetX MNXR101860.
- L-Glutamate 5-semialdehyde → 1-Pyrroline-5-carboxylate + H2O + H+ in the cytosol. L-glutamate 5-semialdehyde dehydratase (spontaneous), spontaneous (no gene). Rhea 28234, 28235; KEGG R03314; MetaNetX MNXR99897.
- 1-Pyrroline-5-carboxylate + 2 H2O + NAD+ → L-Glutamate + H+ + NADH in the cytosol. 1-pyrroline-5-carboxylate dehydrogenase (EC 1.2.1.88, 1.5.1.12), encoded by IFHBDIEI_00739. Rhea 16417, 16418; KEGG R00707; MetaNetX MNXR102301.
- ATP + L-Glutamate → ADP + L-Glutamate 5-phosphate in the cytosol. Glutamate 5-kinase (EC 2.7.2.11), encoded by IFHBDIEI_01202. Rhea 14877, 14878; KEGG R00239; MetaNetX MNXR100277.
- L-Glutamate 5-phosphate + H+ + NADPH → L-Glutamate 5-semialdehyde + NADP+ + Phosphate in the cytosol. Glutamate-5-semialdehyde dehydrogenase (EC 1.2.1.41), encoded by IFHBDIEI_01201. Rhea 19541, 19542; KEGG R03313; MetaNetX MNXR99896.
- 2-keto-4-methylthiobutyrate + L-Glutamate → 2-Oxoglutarate + L-Methionine in the cytosol. 2-keto-4-methylthiobutyrate transamination (EC 2.6.1.5, 2.6.1.57), encoded by IFHBDIEI_02328. Rhea 25796, 25797; KEGG R07396; MetaNetX MNXR95923.
- 2-Oxoglutarate + N2-Succinyl-L-ornithine → L-Glutamate + N2-Succinyl-L-glutamate 5-semialdehyde in the cytosol. Succinylornithine transaminase (EC 2.6.1.81), encoded by IFHBDIEI_00541 or IFHBDIEI_01753. Rhea 16953, 16954; KEGG R04217; MetaNetX MNXR104477.
- H2O + NAD+ + N2-Succinyl-L-glutamate 5-semialdehyde → 2 H+ + NADH + N2-Succinyl-L-glutamate in the cytosol. Succinylglutamic semialdehyde dehydrogenase (EC 1.2.1.71), encoded by IFHBDIEI_00539. Rhea 10812, 10813; KEGG R05049; MetaNetX MNXR104368.
- H2O + N2-Succinyl-L-glutamate → L-Glutamate + Succinate in the cytosol. Succinylglutamate desuccinylase (EC 3.5.1.96), encoded by IFHBDIEI_00537. Rhea 15169, 15170; KEGG R00411; MetaNetX MNXR104362.
- 1-Pyrroline-5-carboxylate + 2 H+ + NADPH → NADP+ + L-Proline in the cytosol. Pyrroline-5-carboxylate reductase (EC 1.5.1.2), encoded by IFHBDIEI_01167. Rhea 14109, 14110; KEGG R01251; MetaNetX MNXR102302.
- FAD + L-Proline → 1-Pyrroline-5-carboxylate + FADH2 + H+ in the cytosol. Proline dehydrogenase (EC 1.5.-.-, 1.5.99.8), encoded by IFHBDIEI_00739. Rhea 26124, 26125; KEGG R10507; MetaNetX MNXR103187.
- L-Proline + Ubiquinone-8 → 1-Pyrroline-5-carboxylate + H+ + Ubiquinol-8 in the cytosol. Proline dehydrogenase (q8), encoded by IFHBDIEI_00739.
- L-Proline ⇌ D-Proline + H+ in the cytosol. PROR, encoded by IFHBDIEI_04160.
- H2O + NAD+ + Succinic semialdehyde → 2 H+ + NADH + Succinate in the cytosol. Succinate-semialdehyde dehydrogenase (NAD) (EC 1.2.1.16, 1.2.1.24), encoded by IFHBDIEI_02135 or IFHBDIEI_03222 or IFHBDIEI_03872 or IFHBDIEI_04238. Rhea 13217, 13218; KEGG R00713; MetaNetX MNXR104540.
- H2O + NADP+ + Succinic semialdehyde → 2 H+ + NADPH + Succinate in the cytosol. Succinate-semialdehyde dehydrogenase (NADP) (EC 1.2.1.16, 1.2.1.79), encoded by IFHBDIEI_02135 or IFHBDIEI_03222 or IFHBDIEI_03872 or IFHBDIEI_04238. Rhea 13213, 13214; KEGG R00714; MetaNetX MNXR104541.
- N2-Acetyl-L-ornithine + H2O → Acetate + Ornithine in the cytosol. Acetylornithine deacetylase (EC 3.5.1.14, 3.5.1.16), encoded by IFHBDIEI_01639 or IFHBDIEI_02155 or IFHBDIEI_03408 or IFHBDIEI_03971. Rhea 15941, 15942; KEGG R00669; MetaNetX MNXR95377.
- Carbamoyl phosphate + Ornithine ⇌ L-Citrulline + H+ + Phosphate in the cytosol. Ornithine carbamoyltransferase (EC 2.1.3.3), encoded by IFHBDIEI_03961. Rhea 19513, 19514; KEGG R01398; MetaNetX MNXR102137.
- L-Aspartate + ATP + L-Citrulline → AMP + N(omega)-(L-Arginino)succinate + H+ + Diphosphate in the cytosol. Argininosuccinate synthase (EC 6.3.4.5), encoded by IFHBDIEI_03411 or IFHBDIEI_03412. Rhea 10932, 10933; KEGG R01954; MetaNetX MNXR138060.
- N(omega)-(L-Arginino)succinate ⇌ L-Arginine + Fumarate in the cytosol. Argininosuccinate lyase (EC 4.3.2.1), encoded by IFHBDIEI_03412. Rhea 24020, 24021; KEGG R01086; MetaNetX MNXR138059.
- L-Arginine + H+ → Agmatine + CO2 in the cytosol. Arginine decarboxylase (EC 4.1.1.19), encoded by IFHBDIEI_03578. Rhea 17641, 17642; KEGG R00566; MetaNetX MNXR95940.
- Agmatine + H2O → Putrescine + Urea in the cytosol. Agmatinase (EC 3.5.3.11), encoded by IFHBDIEI_03577. Rhea 13929, 13930; KEGG R01157; MetaNetX MNXR95554.
- S-Adenosylmethioninamine + Putrescine → 5-Methylthioadenosine + H+ + Spermidine in the cytosol. Spermidine synthase (EC 2.5.1.16), encoded by IFHBDIEI_03029. Rhea 12721, 12722; KEGG R01920; MetaNetX MNXR95860.
- 5-Methylthioadenosine + H2O → 5-Methylthio-D-ribose + Adenine in the cytosol. Methylthioadenosine nucleosidase (EC 3.2.2.16, 3.2.2.9), encoded by IFHBDIEI_03001. Rhea 13617, 13618; KEGG R01401; MetaNetX MNXR101744.
- 5-Methylthio-D-ribose + ATP → 5-Methylthio-5-deoxy-D-ribose 1-phosphate + ADP + H+ in the cytosol. 5-methylthioribose kinase (EC 2.7.1.100), encoded by IFHBDIEI_01216. Rhea 22312, 22313; KEGG R04143; MetaNetX MNXR101760.
- 5-Methylthio-5-deoxy-D-ribose 1-phosphate ⇌ 5-Methylthio-5-deoxy-D-ribulose 1-phosphate in the cytosol. 5-methylthioribose-1-phosphate isomerase (EC 5.3.1.23), encoded by IFHBDIEI_01217. Rhea 19989, 19990; KEGG R04420; MetaNetX MNXR101759.
- 5-Methylthio-5-deoxy-D-ribulose 1-phosphate → 2,3-diketo-5-methylthio-1-phosphopentane + H2O in the cytosol. 5-Methylthio-5-deoxy-D-ribulose 1-phosphate dehydratase (EC 4.2.1.109), encoded by IFHBDIEI_01219 or IFHBDIEI_01220. Rhea 15549, 15550; KEGG R07392; MetaNetX MNXR125830.
- 2,3-diketo-5-methylthio-1-phosphopentane + H2O + O2 → 2-keto-4-methylthiobutyrate + Formate + 2 H+ + Phosphate in the cytosol. 2,3-diketo-5-methylthio-1-phosphopentane degradation reaction, no gene assigned. Rhea 27922, 27923; MetaNetX MNXR126322.
- ATP + Reduced glutathione + Spermidine → ADP + Glutathionylspermidine + H+ + Phosphate in the cytosol. Glutathionylspermidine synthetase (EC 6.3.1.8, 6.3.1.9), encoded by IFHBDIEI_00654. Rhea 21272, 21273; KEGG R01917; MetaNetX MNXR100438.
- Glutathionylspermidine + H2O → Reduced glutathione + Spermidine in the cytosol. Glutathionylspermidine amidase (EC 3.5.1.-, 3.5.1.78), encoded by IFHBDIEI_00654. Rhea 17173, 17174; KEGG R01918; MetaNetX MNXR100437.
- L-Arginine + Pyruvate ⇌ 2-Oxoarginine + L-Alanine in the cytosol. L Arginine pyruvate transaminase (EC 2.6.1.84), encoded by IFHBDIEI_02465. Rhea 13833, 13834; KEGG R08197; MetaNetX MNXR96038.
- L-Arginine + Succinyl-CoA → CoA + H+ + N2-Succinyl-L-arginine in the cytosol. Arginine succinyltransferase (EC 2.3.1.109), encoded by IFHBDIEI_00540. Rhea 15185, 15186; KEGG R00832; MetaNetX MNXR96115.
- 2 H2O + 2 H+ + N2-Succinyl-L-arginine → CO2 + 2 Ammonium + N2-Succinyl-L-ornithine in the cytosol. Succinylarginine dihydrolase (EC 3.5.3.23), encoded by IFHBDIEI_00538. Rhea 19533, 19534; KEGG R04189; MetaNetX MNXR104239.
- H+ + Ornithine → CO2 + Putrescine in the cytosol. Ornithine Decarboxylase (EC 4.1.1.17), encoded by IFHBDIEI_00737. Rhea 22964, 22965; KEGG R00670; MetaNetX MNXR102209.
- S-Adenosyl-L-methionine + H+ → S-Adenosylmethioninamine + CO2 in the cytosol. Adenosylmethionine decarboxylase (EC 4.1.1.50), encoded by IFHBDIEI_03030. Rhea 15981, 15982; KEGG R00178; MetaNetX MNXR95455.
- H2O + L-Prolinylglycine → Glycine + L-Proline in the cytosol. Aminopeptidase (pro-gly), encoded by IFHBDIEI_01207 or IFHBDIEI_01528 or IFHBDIEI_02717 or IFHBDIEI_03967. Rhea 28799, 28800; MetaNetX MNXR95829.
- L-Arginine + H+ → Agmatine + CO2 in the periplasm. Arginine decarboxylase (EC 4.1.1.19), encoded by IFHBDIEI_03578. Rhea 17641, 17642; KEGG R00566; MetaNetX MNXR95940.
- 2 ATP + L-Glutamine + H2O + Bicarbonate → 2 ADP + Carbamoyl phosphate + L-Glutamate + 2 H+ + Phosphate in the cytosol. Carbamoyl-phosphate synthase (glutamine-hydrolysing) (EC 6.3.5.5), encoded by IFHBDIEI_04270 or IFHBDIEI_04271 or (IFHBDIEI_04270 and IFHBDIEI_04271). Rhea 18633, 18634; KEGG R00575; MetaNetX MNXR96485.

Genes: IFHBDIEI_02055, IFHBDIEI_03210, IFHBDIEI_03221, IFHBDIEI_03410, IFHBDIEI_03504, IFHBDIEI_01639, IFHBDIEI_02155, IFHBDIEI_03408, IFHBDIEI_03971, IFHBDIEI_00541, IFHBDIEI_01753, IFHBDIEI_03030, IFHBDIEI_03577, IFHBDIEI_03409, IFHBDIEI_01207, IFHBDIEI_01528, IFHBDIEI_02717, IFHBDIEI_03967, IFHBDIEI_03578, IFHBDIEI_03412, IFHBDIEI_03411, IFHBDIEI_02465, IFHBDIEI_00540, IFHBDIEI_04270, IFHBDIEI_04271, IFHBDIEI_01201, IFHBDIEI_01202, IFHBDIEI_00654, IFHBDIEI_01219, IFHBDIEI_01220, IFHBDIEI_03001, IFHBDIEI_01217, IFHBDIEI_01216, IFHBDIEI_03961, IFHBDIEI_00737, IFHBDIEI_00739, IFHBDIEI_01167, IFHBDIEI_04160, IFHBDIEI_00538, IFHBDIEI_00537, IFHBDIEI_00539, IFHBDIEI_03029, IFHBDIEI_02135, IFHBDIEI_03222, IFHBDIEI_03872, IFHBDIEI_04238, IFHBDIEI_02328